One subsystem of 1196184.3 (emmamglass/PATHGENN), a genome-scale metabolic model of Listeria monocytogenes serotype 1/2a str. 08-6997: 4 reactions and 7 genes.
The model file names no subsystems; reactions are grouped by the subsystem or pathway that their identifiers have in BiGG, VMH, KEGG or MetaCyc, so a group may be only a fragment of its pathway.
The model names genes by KEGG entries, such as fbt:D770_25305. These are probably homologs, not this organism's own genes.

1. Indole Acetamide Hydrolase, EC 3.5.1.4
   Indole-3-acetamide + H2O => Indoleacetate + NH3  (cytosol)
   Genes: fbt:D770_25305 or lmn:LM5578_0928 or lagg:B0E33_10030 or lmn:LM5578_0257

2. Hydorogen-peroxide:hydrogen-peroxide oxidoreductase, EC 1.11.1.21, 1.11.1.6
   2 3-Hydroxyanthranilate + 4 O2 => 2 O2- + Cinnavalininate + 2 H2O2 + 2 H+  (cytosol)
   Genes: lmn:LM5578_0074 or rsa:RSal33209_0845

3. Acetyl-CoA:aralkylamine N-acetyltransferase, EC 2.3.1.87
   Serotonin + Acetyl-CoA => N-Acetylserotonin + CoA + H+  (cytosol)
   Genes: daf:Desaf_0496

4. Indole:oxygen 2,3-oxidoreductase (decyclizing), EC 1.13.11.17
   O2 + indol => 2-Formylaminobenzaldehyde  (cytosol)

Genes: fbt:D770_25305, lmn:LM5578_0928, lagg:B0E33_10030, lmn:LM5578_0257, lmn:LM5578_0074, rsa:RSal33209_0845, daf:Desaf_0496

Subsystem: Tryptophan metabolism